A KEGG organism pathway
Organism: Blochmannia endosymbiont of Camponotus modoc (Prokaryotes > Bacteria > Enterobacteria > Blochmanniella)
Derived from the reference map by orthology, which does not show that the pathway is active here.

## Genes
- M9396_00810: tRNA-Met [K14230]
- M9396_01935: tRNA-Met [K14230]
- M9396_02185: tRNA-Ile [K14230]
- dnaK (M9396_01875): molecular chaperone DnaK [K04043]
- groL (M9396_02105): chaperonin GroEL [K04077; EC 5.6.1.7]

Name of this pathway: Integrated stress response (ISR) signaling pathway - Blochmannia endosymbiont of Camponotus modoc
KEGG pathway bem04156
Class: Cellular Processes > Cell growth and death
